Pathway: Lipopolysaccharide biosynthesis - Gluconobacter oxydans 621H
KEGG pathway gox00540
Organism: Gluconobacter oxydans 621H (Prokaryotes > Bacteria > Alphaproteobacteria > Gluconobacter)
The steps and any description are KEGG's general ones. This genome's genes are matched to them by orthology.
Class: Metabolism > Glycan biosynthesis and metabolism

## KDO2-lipid A biosynthesis, Raetz pathway, LpxL-LpxM type (module M00060, partly present)
1. UDP-N-acetyl-alpha-D-glucosamine => UDP-3-O-(3-hydroxytetradecanoyl)-N-acetylglucosamine. (3R)-3-Hydroxytetradecanoyl-[acyl-carrier protein] + UDP-N-acetyl-alpha-D-glucosamine <=> Acyl-carrier protein + UDP-3-O-(3-hydroxytetradecanoyl)-N-acetylglucosamine (R04567, EC 2.3.1.129). Catalysed by UDP-N-acetylglucosamine acyltransferase: GOX1822.
2. UDP-3-O-(3-hydroxytetradecanoyl)-N-acetylglucosamine => UDP-3-O-(3-hydroxytetradecanoyl)-D-glucosamine. UDP-3-O-(3-hydroxytetradecanoyl)-N-acetylglucosamine + H2O <=> UDP-3-O-(3-hydroxytetradecanoyl)-D-glucosamine + Acetate (R04587, EC 3.5.1.108). Catalysed by UDP-3-O-[3-hydroxymyristoyl] N-acetylglucosamine deacetylase: GOX0165.
3. UDP-3-O-(3-hydroxytetradecanoyl)-D-glucosamine => UDP-2,3-bis(3-hydroxytetradecanoyl)glucosamine. UDP-3-O-(3-hydroxytetradecanoyl)-D-glucosamine + (3R)-3-Hydroxytetradecanoyl-[acyl-carrier protein] <=> UDP-2,3-bis(3-hydroxytetradecanoyl)glucosamine + Acyl-carrier protein (R04550, EC 2.3.1.191). Catalysed by UDP-3-O-[3-hydroxymyristoyl] glucosamine N-acyltransferase: GOX1820.
4. UDP-2,3-bis(3-hydroxytetradecanoyl)glucosamine => Lipid X. UDP-2,3-bis(3-hydroxytetradecanoyl)glucosamine + H2O <=> UMP + Lipid X (R04549, EC 3.6.1.54). Catalysed by UDP-2,3-diacylglucosamine hydrolase: GOX1823.
5. UDP-2,3-bis(3-hydroxytetradecanoyl)glucosamine + Lipid X => Lipid A disaccharide. UDP-2,3-bis(3-hydroxytetradecanoyl)glucosamine + Lipid X <=> UDP + Lipid A disaccharide (R04606, EC 2.4.1.182). Catalysed by lipid-A-disaccharide synthase: GOX0260.
6. Lipid A disaccharide => 2,3,2'3'-Tetrakis(3-hydroxytetradecanoyl)-D-glucosaminyl-1,6-beta-D-glucosamine 1,4'-bisphosphate. ATP + Lipid A disaccharide <=> ADP + 2,3,2'3'-Tetrakis(3-hydroxytetradecanoyl)-D-glucosaminyl-1,6-beta-D-glucosamine 1,4'-bisphosphate (R04657, EC 2.7.1.130). Catalysed by tetraacyldisaccharide 4'-kinase: GOX1984.
7. 2,3,2'3'-Tetrakis(3-hydroxytetradecanoyl)-D-glucosaminyl-1,6-beta-D-glucosamine 1,4'-bisphosphate => 3-Deoxy-D-manno-octulosonyl-lipid IV(A). 2,3,2'3'-Tetrakis(3-hydroxytetradecanoyl)-D-glucosaminyl-1,6-beta-D-glucosamine 1,4'-bisphosphate + CMP-3-deoxy-D-manno-octulosonate <=> 3-Deoxy-D-manno-octulosonyl-lipid IV(A) + CMP (R04658, EC 2.4.99.12). Catalysed by 3-deoxy-D-manno-octulosonic-acid transferase: GOX1985.
8. 3-Deoxy-D-manno-octulosonyl-lipid IV(A) => KDO2-lipid IVA. 3-Deoxy-D-manno-octulosonyl-lipid IV(A) + CMP-3-deoxy-D-manno-octulosonate <=> KDO2-lipid IVA + CMP (R05074, EC 2.4.99.13). Catalysed by 3-deoxy-D-manno-octulosonic-acid transferase: GOX1985.
9. KDO2-lipid IVA => Lauroyl-KDO2-lipid IV(A). Dodecanoyl-[acyl-carrier protein] + KDO2-lipid IVA <=> Lauroyl-KDO2-lipid IV(A) + Acyl-carrier protein (R05146, EC 2.3.1.241). Catalysed by Kdo2-lipid IVA lauroyltransferase/acyltransferase: GOX1983.
10. Lauroyl-KDO2-lipid IV(A) => KDO2-lipid A. Reaction R05075. No gene is listed for this step.

## Further reactions
  D-Arabinose 5-phosphate => 3-Deoxy-D-manno-octulosonate 8-phosphate. 3-Deoxy-D-manno-octulosonate 8-phosphate + Orthophosphate <=> Phosphoenolpyruvate + D-Arabinose 5-phosphate + H2O (R03254, EC 2.5.1.55). Catalysed by 2-dehydro-3-deoxyphosphooctonate aldolase (KDO 8-P synthase): GOX2281.
  3-Deoxy-D-manno-octulosonate => CMP-3-deoxy-D-manno-octulosonate. CTP + 3-Deoxy-D-manno-octulosonate <=> Diphosphate + CMP-3-deoxy-D-manno-octulosonate (R03351, EC 2.7.7.38). Catalysed by 3-deoxy-manno-octulosonate cytidylyltransferase (CMP-KDO synthetase): GOX0063.
  D-glycero-beta-D-manno-Heptose 7-phosphate => D-glycero-beta-D-manno-Heptose 1,7-bisphosphate. ATP + D-glycero-beta-D-manno-Heptose 7-phosphate <=> ADP + D-glycero-beta-D-manno-Heptose 1,7-bisphosphate (R05646, EC 2.7.1.167). Catalysed by D-beta-D-heptose 7-phosphate kinase / D-beta-D-heptose 1-phosphate adenosyltransferase: GOX1023.
  D-glycero-beta-D-manno-Heptose 1,7-bisphosphate => D-glycero-beta-D-manno-Heptose 1-phosphate. D-glycero-beta-D-manno-Heptose 1,7-bisphosphate + H2O <=> D-glycero-beta-D-manno-Heptose 1-phosphate + Orthophosphate (R05647, EC 3.1.3.82). Catalysed by D-glycero-D-manno-heptose 1,7-bisphosphate phosphatase: GOX1610.
  D-glycero-beta-D-manno-Heptose 1-phosphate => ADP-D-glycero-beta-D-manno-heptose. ATP + D-glycero-beta-D-manno-Heptose 1-phosphate <=> Diphosphate + ADP-D-glycero-beta-D-manno-heptose (R05644, EC 2.7.7.70). Catalysed by D-beta-D-heptose 7-phosphate kinase / D-beta-D-heptose 1-phosphate adenosyltransferase: GOX1023.
  ADP-D-glycero-beta-D-manno-heptose <=> ADP-L-glycero-beta-D-manno-heptose (R05176, EC 5.1.3.20). Catalysed by ADP-L-glycero-D-manno-heptose 6-epimerase: GOX1134.
  D-glycero-alpha-D-manno-Heptose 1,7-bisphosphate => D-glycero-alpha-D-manno-Heptose 1-phosphate. D-glycero-alpha-D-manno-Heptose 1,7-bisphosphate + H2O <=> D-glycero-alpha-D-manno-Heptose 1-phosphate + Orthophosphate (R09771, EC 3.1.3.83). Catalysed by D-glycero-D-manno-heptose 1,7-bisphosphate phosphatase: GOX1610.
  Octadecanoyl-[acyl-carrier protein] + H. pylori KDO2-lipid IVA <=> Stearoyl-KDO2-lipid IVA + Acyl-carrier protein (R12193, EC 2.3.1.-). Catalysed by Kdo2-lipid IVA lauroyltransferase/acyltransferase: GOX1983.
  D-Arabinose 5-phosphate <=> D-Ribulose 5-phosphate (R01530, EC 5.3.1.13). Catalysed by arabinose-5-phosphate isomerase: GOX1846.
  3-Deoxy-D-manno-octulosonyl-lipid IV(A) + CMP-3-deoxy-D-manno-octulosonate <=> Di[3-deoxy-D-manno-octulosonyl]-lipid IV(A) + CMP (R06285, EC 2.4.99.13). Catalysed by 3-deoxy-D-manno-octulosonic-acid transferase: GOX1985.

## Other genes on the map
  GOX1962: Lipopolysaccharide heptosyltransferase [K02849; EC 2.4.99.25]
